A KEGG organism pathway
Organism: Salinivirga cyanobacteriivorans (Prokaryotes > Bacteria > Bacteroidota > Salinivirga) (part 5 of 6)
Projected from a reference pathway through KEGG orthologs, so not all of it need apply to this organism.

## Further reactions
* Pyridoxine <=> Pyridoxine phosphate. ATP + Pyridoxine <=> ADP + Pyridoxine phosphate (R01909, EC 2.7.1.35). Catalysed by pyridoxine kinase: pdxY (L21SP5_00435).
* Glycine <=> L-2-Amino-3-oxobutanoic acid. Acetyl-CoA + Glycine <=> CoA + L-2-Amino-3-oxobutanoic acid (R00371, EC 2.3.1.29). Catalysed by glycine C-acetyltransferase: kbl (L21SP5_01643), L21SP5_03101.
* Glycine <=> L-Threonine. L-Threonine <=> Glycine + Acetaldehyde (R00751, EC 4.1.2.48). Catalysed by threonine aldolase: ltaE (L21SP5_01600).
* Ammonia <=> Hydroxylamine. Ammonia + NAD+ + H2O <=> Hydroxylamine + NADH + H+ (R00143, EC 1.7.99.1). Catalysed by hydroxylamine reductase: hcp (L21SP5_02840).
* Ammonia <=> Carbamoyl phosphate. ATP + Ammonia + HCO3- <=> ADP + Carbamoyl phosphate + H2O (R00150, EC 2.7.2.2). Catalysed by carbamate kinase: arcC1 (L21SP5_00277).
* Acetate <=> Acetyl-CoA. ATP + Acetate + CoA <=> ADP + Acetyl-CoA + Orthophosphate (R00229, EC 6.2.1.13). Catalysed by acetate---CoA ligase (ADP-forming): L21SP5_01303.
* Acetaldehyde <=> Acetate. Acetaldehyde + NAD+ + H2O <=> Acetate + NADH + H+ (R00710, EC 1.2.1.3). Catalysed by aldehyde dehydrogenase (NAD+): alkH.
* alpha-D-Ribose 1,2-cyclic phosphate 5-phosphate <=> D-Ribose 1,5-bisphosphate. alpha-D-Ribose 1,2-cyclic phosphate 5-phosphate + H2O <=> D-Ribose 1,5-bisphosphate (R10205, EC 3.1.4.55). Catalysed by phosphoribosyl 1,2-cyclic phosphate phosphodiesterase: L21SP5_01453.
* Acetyl phosphate <=> Acetate. Acetyl phosphate + H2O <=> Acetate + Orthophosphate (R00317, EC 3.6.1.7). Catalysed by acylphosphatase: acyP (L21SP5_03775).
* Pyruvate <=> L-Cysteine. L-Cysteine + H2O <=> Hydrogen sulfide + Pyruvate + Ammonia (R00782, EC 4.4.1.13). Catalysed by cysteine-S-conjugate beta-lyase: patB.
* L-Cystine <=> Thiocysteine. L-Cystine + H2O <=> Pyruvate + Ammonia + Thiocysteine (R02408, EC 4.4.1.13). Catalysed by cysteine-S-conjugate beta-lyase: patB.
* L-Cysteate <=> 3-Sulfopyruvate. L-Cysteate + 2-Oxoglutarate <=> 3-Sulfopyruvate + L-Glutamate (R02433, EC 2.6.1.1). Catalysed by aspartate aminotransferase: L21SP5_01438, aspC.
* D-Alanine <=> D-Alanyl-D-alanine. ATP + 2 D-Alanine <=> ADP + Orthophosphate + D-Alanyl-D-alanine (R01150, EC 6.3.2.4). Catalysed by D-alanine-D-alanine ligase: ddlA (L21SP5_00748), ddlB (L21SP5_01693).
* 3-Sulfinylpyruvate <=> 3-Sulfino-L-alanine. 3-Sulfino-L-alanine + 2-Oxoglutarate <=> 3-Sulfinylpyruvate + L-Glutamate (R02619, EC 2.6.1.1). Catalysed by aspartate aminotransferase: L21SP5_01438, aspC.
* Mercaptopyruvate <=> L-Cysteine. L-Cysteine + 2-Oxoglutarate <=> Mercaptopyruvate + Glutamate (R00896, EC 2.6.1.1). Catalysed by aspartate aminotransferase: L21SP5_01438, aspC.
* Phosphoenolpyruvate <=> Pyruvate. Nucleoside triphosphate + Pyruvate <=> NDP + Phosphoenolpyruvate (R02320, EC 2.7.1.40). Catalysed by pyruvate kinase: pyk.
* Oxaloacetate <=> L-Aspartate. L-Aspartate + H2O + Oxygen <=> Oxaloacetate + Ammonia + Hydrogen peroxide (R00357, EC 1.4.3.16). Catalysed by L-aspartate oxidase: nadB.
* Oxaloacetate <=> Pyruvate. Oxaloacetate + 2 Sodium cation <=> Pyruvate + CO2 + 2 Sodium cation (R12212, EC 7.2.4.2). Catalysed by carboxybiotin decarboxylase: gcdB (L21SP5_03928).
* 2-Oxoglutarate <=> Succinyl-CoA. 2-Oxoglutarate + CoA + NAD+ <=> Succinyl-CoA + CO2 + NADH + H+ (R08549, EC 1.2.1.105). Catalysed by 2-oxoglutarate dehydrogenase E1 component: sucA; dihydrolipoyl dehydrogenase: lpdC; 2-oxoglutarate dehydrogenase E2 component (dihydrolipoamide succinyltransferase): pdhC_1, pdhC_2, sucB.
* D-Glutamate <=> D-Glutamine. D-Glutamine + H2O <=> D-Glutamate + Ammonia (R01579, EC 3.5.1.2). Catalysed by glutaminase: glsA2; phosphoribosylformylglycinamidine synthase subunit PurQ / glutaminase: purQ.
* 2-Methylpropanoyl-CoA <=> 2-Methylprop-2-enoyl-CoA. 2-Methylpropanoyl-CoA + Acceptor <=> 2-Methylprop-2-enoyl-CoA + Reduced acceptor (R02661, EC 1.3.8.5). Catalysed by short-chain 2-methylacyl-CoA dehydrogenase: mmgC_1 (L21SP5_00851).
* (S)-Methylmalonate semialdehyde <=> Methylmalonate. (S)-Methylmalonate semialdehyde + NAD+ + H2O <=> Methylmalonate + NADH + H+ (R03869, EC 1.2.1.3). Catalysed by aldehyde dehydrogenase (NAD+): alkH.
* Phenylpyruvate <=> 2-Hydroxy-3-phenylpropenoate (R01378, EC 5.3.2.1). Catalysed by phenylpyruvate tautomerase: L21SP5_01065.
* 2-Phenylacetamide <=> Phenylacetic acid. 2-Phenylacetamide + H2O <=> Phenylacetic acid + Ammonia (R02540, EC 3.5.1.4). Catalysed by amidase: gatA (L21SP5_03582).
* L-Phenylalanine <=> 2-Phenylacetamide. L-Phenylalanine + Oxygen <=> 2-Phenylacetamide + CO2 (R00698, EC 1.11.1.21). Catalysed by catalase-peroxidase: katG (L21SP5_03776).
* 3-(4-Hydroxyphenyl)pyruvate <=> 2-Hydroxy-3-(4-hydroxyphenyl)propenoate (R03342, EC 5.3.2.1). Catalysed by phenylpyruvate tautomerase: L21SP5_01065.
* Mandelonitrile <=> Prunasin. Prunasin + H2O <=> Mandelonitrile + D-Glucose (R02558, EC 3.2.1.21). Catalysed by beta-glucosidase: bglX_1 (L21SP5_02816), bglX_2 (L21SP5_02988).
* Prunasin <=> Amygdalin. Prunasin + D-Glucose <=> Amygdalin + H2O (R02985, EC 3.2.1.21). Catalysed by beta-glucosidase: bglX_1, bglX_2.
* Quercetin <=> Isoquercitrin. Isoquercitrin + H2O <=> Quercetin + beta-D-Glucose (R13065, EC 3.2.1.21). Catalysed by beta-glucosidase: bglX_1, bglX_2.
* 4-Coumaryl alcohol <=> p-Hydroxyphenyl lignin (R04007, EC 1.11.1.21). Catalysed by catalase-peroxidase: katG.
* Coniferyl alcohol <=> Guaiacyl lignin (R02596, EC 1.11.1.21). Catalysed by catalase-peroxidase: katG.
* Sinapyl alcohol <=> Syringyl lignin (R03919, EC 1.11.1.21). Catalysed by catalase-peroxidase: katG.
* Itaconate <=> Itaconyl-CoA. ATP + Itaconate + CoA <=> ADP + Orthophosphate + Itaconyl-CoA (R02404, EC 6.2.1.5). Catalysed by succinyl-CoA synthetase alpha subunit: sucD; succinyl-CoA synthetase beta subunit: sucC.
* Glycerone phosphate <=> Methylglyoxal. Glycerone phosphate <=> Methylglyoxal + Orthophosphate (R01016, EC 4.2.3.3). Catalysed by methylglyoxal synthase: mgsA (L21SP5_03367).
* D-Fructose 6-phosphate <=> D-Fructose 1,6-bisphosphate. Diphosphate + D-Fructose 6-phosphate <=> Orthophosphate + D-Fructose 1,6-bisphosphate (R00764, EC 2.7.1.90). Catalysed by ATP-dependent phosphofructokinase / diphosphate-dependent phosphofructokinase: pfp_1, pfp_2, pfkA1.
* GTP <=> Guanosine 3'-diphosphate 5'-triphosphate. ATP + GTP <=> AMP + Guanosine 3'-diphosphate 5'-triphosphate (R00429, EC 2.7.6.5). Catalysed by GTP diphosphokinase / guanosine-3',5'-bis(diphosphate) 3'-diphosphatase: spoT_1 (L21SP5_00664), relA (L21SP5_03153), spoT_2 (L21SP5_03937).
* Guanosine 3'-diphosphate 5'-triphosphate <=> Guanosine 3',5'-bis(diphosphate). Guanosine 3'-diphosphate 5'-triphosphate + H2O <=> Guanosine 3',5'-bis(diphosphate) + Orthophosphate (R03409, EC 3.6.1.11, 3.6.1.40). Catalysed by exopolyphosphatase / guanosine-5'-triphosphate,3'-diphosphate pyrophosphatase: ppx (L21SP5_00661), gppA (L21SP5_02865).
* Guanosine 3',5'-bis(diphosphate) <=> GDP. Guanosine 3',5'-bis(diphosphate) + H2O <=> GDP + Diphosphate (R00336, EC 3.1.7.2). Catalysed by GTP diphosphokinase / guanosine-3',5'-bis(diphosphate) 3'-diphosphatase: spoT_1, relA, spoT_2.
* GDP <=> GTP. GTP + Pyruvate <=> GDP + Phosphoenolpyruvate (R00430, EC 2.7.1.40). Catalysed by pyruvate kinase: pyk.
* GTP <=> 3',5'-Cyclic GMP. GTP <=> 3',5'-Cyclic GMP + Diphosphate (R00434, EC 4.6.1.1). Catalysed by adenylate cyclase: L21SP5_00321, cya_3 (L21SP5_01909), cya_4 (L21SP5_03320).
* Guanine <=> GMP. GMP + Diphosphate <=> Guanine + 5-Phospho-alpha-D-ribose 1-diphosphate (R01229, EC 2.4.2.8). Catalysed by hypoxanthine phosphoribosyltransferase: hpt (L21SP5_01771).
* Xanthine <=> Xanthosine 5'-phosphate. Xanthosine 5'-phosphate + Diphosphate <=> Xanthine + 5-Phospho-alpha-D-ribose 1-diphosphate (R02142, EC 2.4.2.8). Catalysed by hypoxanthine phosphoribosyltransferase: hpt.
* Xanthosine 5'-phosphate <=> Xanthosine. Xanthosine 5'-phosphate + H2O <=> Xanthosine + Orthophosphate (R02719, EC 3.1.3.5). Catalysed by 5'/3'-nucleotidase: surE.
* Xanthosine <=> Xanthine. Xanthosine + Orthophosphate <=> Xanthine + alpha-D-Ribose 1-phosphate (R02297, EC 2.4.2.1). Catalysed by purine-nucleoside phosphorylase: punA_1, punA_2.
* dGTP <=> dGMP. dGTP + H2O <=> dGMP + Diphosphate (R01855, EC 3.6.1.-). Catalysed by XTP/dITP diphosphohydrolase: L21SP5_02001.
* dGTP <=> Deoxyguanosine. dGTP + H2O <=> Deoxyguanosine + Triphosphate (R01856, EC 3.1.5.1). Catalysed by dGTPase: dgt (L21SP5_01695).
* Deoxyguanosine <=> dGMP. dGMP + H2O <=> Deoxyguanosine + Orthophosphate (R01968, EC 3.1.3.5). Catalysed by 5'/3'-nucleotidase: surE.
* Deoxyguanosine <=> Guanine. Deoxyguanosine + Orthophosphate <=> Guanine + 2-Deoxy-D-ribose 1-phosphate (R01969, EC 2.4.2.1). Catalysed by purine-nucleoside phosphorylase: punA_1, punA_2.
* GTP <=> dGTP. GTP + Formate <=> dGTP + CO2 + H2O (R11633, EC 1.1.98.6). Catalysed by ribonucleoside-triphosphate reductase (formate): nrdD (L21SP5_03754).
* Dihydrofolate <=> Folate. Dihydrofolate + NAD+ <=> Folate + NADH + H+ (R02235, EC 1.5.1.3). Catalysed by dihydrofolate reductase: dfrA_1, dfrA_2.
* Folate <=> Tetrahydrofolate. Tetrahydrofolate + 2 NAD+ <=> Folate + 2 NADH + 2 H+ (R00937, EC 1.5.1.3). Catalysed by dihydrofolate reductase: dfrA_1, dfrA_2.
* Tetrahydrofolate <=> Folinic acid. Folinic acid + L-Glutamate <=> Tetrahydrofolate + N-Formyl-L-glutamate (R03189, EC 2.1.2.5). Catalysed by glutamate formiminotransferase / formiminotetrahydrofolate cyclodeaminase: fchA.
* Folinic acid <=> 5,10-Methenyltetrahydrofolate. ATP + Folinic acid + H+ <=> ADP + Orthophosphate + 5,10-Methenyltetrahydrofolate (R02301, EC 6.3.3.2). Catalysed by 5-formyltetrahydrofolate cyclo-ligase: L21SP5_02321.
* 5,10-Methenyltetrahydrofolate <=> 5-Formiminotetrahydrofolate. 5-Formiminotetrahydrofolate + H+ <=> 5,10-Methenyltetrahydrofolate + Ammonia (R02302, EC 4.3.1.4). Catalysed by glutamate formiminotransferase / formiminotetrahydrofolate cyclodeaminase: fchA.
* Tetrahydrofolate <=> 10-Formyltetrahydrofolate. L-Methionyl-tRNA + 10-Formyltetrahydrofolate <=> Tetrahydrofolate + N-Formylmethionyl-tRNA (R03940, EC 2.1.2.9). Catalysed by methionyl-tRNA formyltransferase: fmt_1 (L21SP5_00437), fmt_2 (L21SP5_01969), arnA (L21SP5_02151).
* Tetrahydrofolate <=> 5,10-Methenyltetrahydrofolate. 5'-Phosphoribosylglycinamide + 5,10-Methenyltetrahydrofolate + H2O <=> 5'-Phosphoribosyl-N-formylglycinamide + Tetrahydrofolate (R04326, EC 2.1.2.2). Catalysed by phosphoribosylglycinamide formyltransferase 1: purN.
* Folate <=> Tetrahydrofolate. Tetrahydrofolate + 2 NADP+ <=> Folate + 2 NADPH + 2 H+ (R00940, EC 1.5.1.3). Catalysed by dihydrofolate reductase: dfrA_1, dfrA_2.
* Dihydrofolate <=> Folate. Dihydrofolate + NADP+ <=> Folate + NADPH + H+ (R02236, EC 1.5.1.3). Catalysed by dihydrofolate reductase: dfrA_1, dfrA_2.
* L-Methionine <=> Methanethiol. O-Acetyl-L-homoserine + Methanethiol <=> L-Methionine + Acetate (R00651, EC 2.5.1.49). Catalysed by O-acetylhomoserine (thiol)-lyase: mdeA (L21SP5_01556).
* AMP <=> Adenine. AMP + H2O <=> Adenine + D-Ribose 5-phosphate (R00182, EC 3.2.2.4). Catalysed by AMP nucleosidase: amn (L21SP5_00550).
* Adenosine <=> Adenine. Adenosine + Orthophosphate <=> Adenine + alpha-D-Ribose 1-phosphate (R01561, EC 2.4.2.1). Catalysed by purine-nucleoside phosphorylase: punA_1, punA_2; purine-nucleoside/S-methyl-5'-thioadenosine phosphorylase / adenosine deaminase: yfiH.
* ATP <=> 3',5'-Cyclic AMP. ATP <=> 3',5'-Cyclic AMP + Diphosphate (R00089, EC 4.6.1.1). Catalysed by adenylate cyclase: L21SP5_00321, cya_3, cya_4.
* dATP <=> dADP. dATP + Pyruvate <=> dADP + Phosphoenolpyruvate (R01138, EC 2.7.1.40). Catalysed by pyruvate kinase: pyk.
* dADP <=> dAMP. ATP + dAMP <=> ADP + dADP (R01547, EC 2.7.4.3). Catalysed by adenylate kinase: adk_1, adk_2.
* dAMP <=> Deoxyadenosine. dAMP + H2O <=> Deoxyadenosine + Orthophosphate (R02088, EC 3.1.3.5). Catalysed by 5'/3'-nucleotidase: surE.
* Deoxyadenosine <=> Deoxyinosine. Deoxyadenosine + H2O <=> Deoxyinosine + Ammonia (R02556, EC 3.5.4.4). Catalysed by adenosine deaminase: L21SP5_01456.
* Deoxyadenosine <=> Adenine. Deoxyadenosine + Orthophosphate <=> Adenine + 2-Deoxy-D-ribose 1-phosphate (R02557, EC 2.4.2.1). Catalysed by purine-nucleoside phosphorylase: punA_1, punA_2.
* dAMP <=> Deoxyadenosine. ATP + Deoxyadenosine <=> ADP + dAMP (R02089, EC 2.7.1.76). Catalysed by deoxyadenosine/deoxycytidine kinase: dck (L21SP5_01839).
* ATP <=> dATP. ATP + Formate <=> dATP + CO2 + H2O (R11634, EC 1.1.98.6). Catalysed by ribonucleoside-triphosphate reductase (formate): nrdD.
* L-Methionine <=> L-Methionine S-oxide. L-Methionine + Thioredoxin disulfide + H2O <=> L-Methionine S-oxide + Thioredoxin (R02025, EC 1.8.4.14). Catalysed by L-methionine (R)-S-oxide reductase: msrC (L21SP5_02282).
* Cob(I)yrinate a,c diamide <=> Adenosyl cobyrinate a,c diamide. Cob(I)yrinate a,c diamide + ATP <=> Adenosyl cobyrinate a,c diamide + Triphosphate (R05220, EC 2.5.1.17). Catalysed by cob(I)alamin adenosyltransferase: yvqK; cob(I)alamin adenosyltransferase: cobO.
* Hypoxanthine <=> Adenine. Adenine + H2O <=> Hypoxanthine + Ammonia (R01244, EC 3.5.4.2). Catalysed by adenine deaminase: adeC (L21SP5_02057).
* Hypoxanthine <=> Deoxyinosine. Deoxyinosine + Orthophosphate <=> Hypoxanthine + 2-Deoxy-D-ribose 1-phosphate (R02748, EC 2.4.2.1). Catalysed by purine-nucleoside phosphorylase: punA_1, punA_2.
* IMP <=> Hypoxanthine. IMP + Diphosphate <=> Hypoxanthine + 5-Phospho-alpha-D-ribose 1-diphosphate (R01132, EC 2.4.2.8). Catalysed by hypoxanthine phosphoribosyltransferase: hpt.
* Dimethylallyl diphosphate <=> tRNA containing 6-isopentenyladenosine. Dimethylallyl diphosphate + tRNA adenine <=> Diphosphate + tRNA containing 6-isopentenyladenosine (R01122, EC 2.5.1.75). Catalysed by tRNA dimethylallyltransferase: miaA_1 (L21SP5_00605), miaA_2 (L21SP5_02675).
* 3-Methyl-2-oxobutanoic acid <=> [Dihydrolipoyllysine-residue (2-methylpropanoyl)transferase] S-(2-methylpropanoyl)dihydrolipoyllysine. 3-Methyl-2-oxobutanoic acid + Enzyme N6-(lipoyl)lysine <=> [Dihydrolipoyllysine-residue (2-methylpropanoyl)transferase] S-(2-methylpropanoyl)dihydrolipoyllysine + CO2 (R01701, EC 1.2.4.4). Catalysed by 2-oxoisovalerate dehydrogenase E1 component: bkdA2.
* 2-Oxobutanoate <=> 2-(alpha-Hydroxypropyl)thiamine diphosphate. 2-Oxobutanoate + Thiamin diphosphate <=> 2-(alpha-Hydroxypropyl)thiamine diphosphate + CO2 (R10996, EC 1.2.4.4). Catalysed by 2-oxoisovalerate dehydrogenase E1 component: bkdA2.
* 2-(alpha-Hydroxypropyl)thiamine diphosphate <=> Enzyme N6-(S-propyldihydrolipoyl)lysine. 2-(alpha-Hydroxypropyl)thiamine diphosphate + Enzyme N6-(lipoyl)lysine <=> Enzyme N6-(S-propyldihydrolipoyl)lysine + Thiamin diphosphate (R10997, EC 1.2.4.4). Catalysed by 2-oxoisovalerate dehydrogenase E1 component: bkdA2.
* (S)-3-Methyl-2-oxopentanoic acid <=> [Dihydrolipoyllysine-residue (2-methylpropanoyl)transferase] S-(2-methylbutanoyl)dihydrolipoyllysine. (S)-3-Methyl-2-oxopentanoic acid + Enzyme N6-(lipoyl)lysine <=> [Dihydrolipoyllysine-residue (2-methylpropanoyl)transferase] S-(2-methylbutanoyl)dihydrolipoyllysine + CO2 (R04225, EC 1.2.4.4). Catalysed by 2-oxoisovalerate dehydrogenase E1 component: bkdA2.
* D-Fructose 1-phosphate <=> Glycerone phosphate. D-Fructose 1-phosphate <=> Glycerone phosphate + D-Glyceraldehyde (R02568, EC 4.1.2.13). Catalysed by fructose-bisphosphate aldolase, class II: fbaA; fructose-bisphosphate aldolase, class I: fbaB.
* beta-D-Glucose <=> beta-D-Glucose 6-phosphate. ATP + beta-D-Glucose <=> ADP + beta-D-Glucose 6-phosphate (R01600, EC 2.7.1.2). Catalysed by glucokinase: glkA.
* beta-D-Glucose <=> beta-D-Glucose 6-phosphate. Polyphosphate + beta-D-Glucose <=> Polyphosphate + beta-D-Glucose 6-phosphate (R02187, EC 2.7.1.63). Catalysed by polyphosphate glucokinase: ppgK.
* alpha-D-Glucose <=> Dextrin. Dextrin + H2O <=> D-Glucose + Dextrin (R01791, EC 3.2.1.3). Catalysed by glucan 1,4-alpha-glucosidase: L21SP5_00992.
* CTP <=> CMP. CTP + H2O <=> CMP + Diphosphate (R00515, EC 3.6.1.-). Catalysed by nucleoside triphosphate pyrophosphatase: maf (L21SP5_00630).
* CMP <=> Cytidine. CMP + H2O <=> Cytidine + Orthophosphate (R00511, EC 3.1.3.5). Catalysed by 5'/3'-nucleotidase: surE.
* Cytidine <=> Uridine. Cytidine + H2O <=> Uridine + Ammonia (R01878, EC 3.5.4.5). Catalysed by cytidine deaminase: cdd (L21SP5_00714).
* CMP <=> Cytidine. ATP + Cytidine <=> ADP + CMP (R00513, EC 2.7.1.48). Catalysed by uridine kinase: thrS_1 (L21SP5_01446), udk (L21SP5_02936).
* CMP <=> Cytidine. UTP + Cytidine <=> UDP + CMP (R00516). Catalysed by uridine kinase: thrS_1, udk.
* CMP <=> Cytidine. GTP + Cytidine <=> GDP + CMP (R00517, EC 2.7.1.48). Catalysed by uridine kinase: thrS_1, udk.
* CMP <=> Cytidine. dATP + Cytidine <=> dADP + CMP (R01548). Catalysed by uridine kinase: thrS_1, udk.
* CMP <=> Cytidine. dGTP + Cytidine <=> dGDP + CMP (R02091). Catalysed by uridine kinase: thrS_1, udk.
* CMP <=> Cytidine. dCTP + Cytidine <=> dCDP + CMP (R02371). Catalysed by uridine kinase: thrS_1, udk.
* CMP <=> Cytidine. dUTP + Cytidine <=> dUDP + CMP (R02372). Catalysed by uridine kinase: thrS_1, udk.
* CDP <=> CMP. ATP + CMP <=> ADP + CDP (R00512, EC 2.7.4.25). Catalysed by CMP/dCMP kinase: cmk (L21SP5_01690).
* dUDP <=> dUMP. ATP + dUMP <=> ADP + dUDP (R02098, EC 2.7.4.9). Catalysed by dTMP kinase: tmk.
* dUMP <=> dCMP. dCMP + H2O <=> dUMP + Ammonia (R01663, EC 3.5.4.12). Catalysed by dCMP deaminase: tadA_2 (L21SP5_02433).
* dUTP <=> UTP. UTP + Formate <=> dUTP + CO2 + H2O (R11635, EC 1.1.98.6). Catalysed by ribonucleoside-triphosphate reductase (formate): nrdD.
* CTP <=> dCTP. CTP + Formate <=> dCTP + CO2 + H2O (R11636, EC 1.1.98.6). Catalysed by ribonucleoside-triphosphate reductase (formate): nrdD.
* L-Lysine <=> (3S)-3,6-Diaminohexanoate (R00461, EC 5.4.3.2). Catalysed by lysine 2,3-aminomutase: kamA (L21SP5_02659).
* Glutaconyl-1-CoA <=> Crotonoyl-CoA. Glutaconyl-1-CoA <=> Crotonoyl-CoA + CO2 (R03028, EC 1.3.8.6, 7.2.4.5). Catalysed by carboxybiotin decarboxylase: gcdB.
* L-Serine <=> Dehydroalanine. L-Serine <=> Dehydroalanine + H2O (R00590, EC 4.3.1.17). Catalysed by L-serine dehydratase: tdcG.
* L-Serine <=> L-Cysteine. L-Serine + Hydrogen sulfide <=> L-Cysteine + H2O (R00891, EC 4.2.1.22). Catalysed by cystathionine beta-synthase: cbs.
* L-Serine <=> 5,10-Methylenetetrahydromethanopterin. L-Serine + 5,6,7,8-Tetrahydromethanopterin <=> 5,10-Methylenetetrahydromethanopterin + Glycine + H2O (R09099, EC 2.1.2.1). Catalysed by glycine hydroxymethyltransferase: glyA.
* Chitobiose <=> N-Acetyl-D-glucosamine. Chitobiose + H2O <=> 2 N-Acetyl-D-glucosamine (R00022, EC 3.2.1.52). Catalysed by beta-N-acetylhexosaminidase: L21SP5_03933; hexosaminidase: exo_I.
* Heme <=> Heme O. Heme + H2O + trans,trans-Farnesyl diphosphate <=> Heme O + Diphosphate (R07411, EC 2.5.1.141). Catalysed by heme o synthase: ctaB2 (L21SP5_03579).
* Hydroxyproline <=> (S)-1-Pyrroline-5-carboxylate. Hydroxyproline <=> (S)-1-Pyrroline-5-carboxylate + H2O (R11819, EC 4.2.1.172). Catalysed by trans-4-hydroxy-L-proline dehydratase: bssA (L21SP5_00958).
* alpha-D-Ribose 1-phosphate <=> D-Ribose 5-phosphate (R01057, EC 5.4.2.2). Catalysed by phosphoglucomutase: pgcA.
* UMP <=> UTP. UTP + H2O <=> UMP + Diphosphate (R00662, EC 3.6.1.-). Catalysed by nucleoside triphosphate pyrophosphatase: maf.
* UMP <=> Uridine. UMP + H2O <=> Uridine + Orthophosphate (R00963, EC 3.1.3.5). Catalysed by 5'/3'-nucleotidase: surE.
* UMP <=> Uracil. UMP + Diphosphate <=> Uracil + 5-Phospho-alpha-D-ribose 1-diphosphate (R00966, EC 2.4.2.9). Catalysed by uracil phosphoribosyltransferase: upp (L21SP5_01475).
* UMP <=> Uridine. UTP + Uridine <=> UDP + UMP (R00967). Catalysed by uridine kinase: thrS_1, udk.
* UMP <=> Uridine. GTP + Uridine <=> GDP + UMP (R00968, EC 2.7.1.48). Catalysed by uridine kinase: thrS_1, udk.
* UMP <=> Uridine. ITP + Uridine <=> IDP + UMP (R00970). Catalysed by uridine kinase: thrS_1, udk.
* UMP <=> Uridine. dGTP + Uridine <=> dGDP + UMP (R01880). Catalysed by uridine kinase: thrS_1, udk.
* UMP <=> Uridine. dTTP + Uridine <=> dTDP + UMP (R02097). Catalysed by uridine kinase: thrS_1, udk.
* UMP <=> Uridine. dCTP + Uridine <=> dCDP + UMP (R02327). Catalysed by uridine kinase: thrS_1, udk.
* UMP <=> Uridine. dUTP + Uridine <=> dUDP + UMP (R02332). Catalysed by uridine kinase: thrS_1, udk.
* Thiamin diphosphate <=> Thiamin monophosphate. Thiamin diphosphate + H2O <=> Thiamin monophosphate + Orthophosphate (R00615, EC 3.6.1.-). Catalysed by ribosome biogenesis GTPase / thiamine phosphate phosphatase: rsgA.
* Thiamin diphosphate <=> Thiamin triphosphate. Thiamin diphosphate + ADP <=> Thiamin triphosphate + AMP (R11319, EC 2.7.4.3). Catalysed by adenylate kinase: adk_1, adk_2.
* Inositol 1-phosphate <=> myo-Inositol. Inositol 1-phosphate + H2O <=> myo-Inositol + Orthophosphate (R01185, EC 3.1.3.25). Catalysed by myo-inositol-1(or 4)-monophosphatase: suhB.
* Menaquinone <=> Menaquinol. Menaquinone + H+ + NADH <=> Menaquinol + NAD+ (R02964, EC 1.6.5.2). Catalysed by NAD(P)H dehydrogenase (quinone): L21SP5_03234.
* 2-Polyprenyl-6-methoxy-1,4-benzoquinone <=> 2-Polyprenyl-3-methyl-6-methoxy-1,4-benzoquinone. 2-Polyprenyl-6-methoxy-1,4-benzoquinone + S-Adenosyl-L-methionine <=> 2-Polyprenyl-3-methyl-6-methoxy-1,4-benzoquinone + S-Adenosyl-L-homocysteine (R08774). Catalysed by demethylmenaquinone methyltransferase / 2-methoxy-6-polyprenyl-1,4-benzoquinol methylase: ubiE.
* Links Ubiquinol and Ubiquinone. 2 Ubiquinol + Oxygen + 4 H+ <=> 2 Ubiquinone + 2 H2O + 4 H+ (R11325, EC 7.1.1.7). Catalysed by cytochrome bd ubiquinol oxidase subunit I: cydA (L21SP5_01810); cytochrome bd ubiquinol oxidase subunit II: cydB (L21SP5_01809).
* meso-2,6-Diaminoheptanedioate <=> UDP-N-acetylmuramoyl-L-alanyl-gamma-D-glutamyl-meso-2,6-diaminopimelate. ATP + UDP-N-acetylmuramoyl-L-alanyl-D-glutamate + meso-2,6-Diaminoheptanedioate <=> ADP + Orthophosphate + UDP-N-acetylmuramoyl-L-alanyl-gamma-D-glutamyl-meso-2,6-diaminopimelate (R02788, EC 6.3.2.13). Catalysed by UDP-N-acetylmuramoyl-L-alanyl-D-glutamate--2,6-diaminopimelate ligase: murE (L21SP5_01514).
* UDP-N-acetylmuramoyl-L-alanyl-gamma-D-glutamyl-meso-2,6-diaminopimelate <=> UDP-N-acetylmuramoyl-L-alanyl-D-glutamyl-6-carboxy-L-lysyl-D-alanyl-D-alanine. ATP + UDP-N-acetylmuramoyl-L-alanyl-gamma-D-glutamyl-meso-2,6-diaminopimelate + D-Alanyl-D-alanine <=> ADP + Orthophosphate + UDP-N-acetylmuramoyl-L-alanyl-D-glutamyl-6-carboxy-L-lysyl-D-alanyl-D-alanine (R04617, EC 6.3.2.10). Catalysed by Alr-MurF fusion protein: alr_3 (L21SP5_02639); UDP-N-acetylmuramoyl-tripeptide--D-alanyl-D-alanine ligase: murF (L21SP5_03556).
* UDP-N-acetylmuramoyl-L-alanyl-D-glutamyl-6-carboxy-L-lysyl-D-alanyl-D-alanine <=> Undecaprenyl-diphospho-N-acetylmuramoyl-L-alanyl-D-glutamyl-meso-2,6-diaminopimeloyl-D-alanyl-D-alanine. UDP-N-acetylmuramoyl-L-alanyl-D-glutamyl-6-carboxy-L-lysyl-D-alanyl-D-alanine + di-trans,poly-cis-Undecaprenyl phosphate <=> UMP + Undecaprenyl-diphospho-N-acetylmuramoyl-L-alanyl-D-glutamyl-meso-2,6-diaminopimeloyl-D-alanyl-D-alanine (R05630, EC 2.7.8.13). Catalysed by phospho-N-acetylmuramoyl-pentapeptide-transferase: mraY (L21SP5_01515).
* Undecaprenyl-diphospho-N-acetylmuramoyl-L-alanyl-D-glutamyl-meso-2,6-diaminopimeloyl-D-alanyl-D-alanine <=> Undecaprenyl-diphospho-N-acetylmuramoyl-(N-acetylglucosamine)-L-alanyl-D-glutamyl-meso-2,6-diaminopimeloyl-D-alanyl-D-alanine. Undecaprenyl-diphospho-N-acetylmuramoyl-L-alanyl-D-glutamyl-meso-2,6-diaminopimeloyl-D-alanyl-D-alanine + UDP-N-acetyl-alpha-D-glucosamine <=> Undecaprenyl-diphospho-N-acetylmuramoyl-(N-acetylglucosamine)-L-alanyl-D-glutamyl-meso-2,6-diaminopimeloyl-D-alanyl-D-alanine + UDP (R05032, EC 2.4.1.227). Catalysed by UDP-N-acetylglucosamine--N-acetylmuramyl-(pentapeptide) pyrophosphoryl-undecaprenol N-acetylglucosamine transferase: murG (L21SP5_01518).
* UDP-glucose <=> alpha,alpha'-Trehalose 6-phosphate. UDP-glucose + alpha-D-Glucose 6-phosphate <=> UDP + alpha,alpha'-Trehalose 6-phosphate (R02737, EC 2.4.1.15). Catalysed by trehalose 6-phosphate synthase/phosphatase: otsA (L21SP5_03460).
* alpha,alpha'-Trehalose 6-phosphate <=> alpha,alpha-Trehalose. alpha,alpha'-Trehalose 6-phosphate + H2O <=> alpha,alpha-Trehalose + Orthophosphate (R02778, EC 3.1.3.12). Catalysed by trehalose 6-phosphate synthase/phosphatase: otsA.
* Cellobiose <=> D-Glucose. Cellobiose + H2O <=> 2 D-Glucose (R00306, EC 3.2.1.21). Catalysed by beta-glucosidase: bglX_1, bglX_2.
* Cellodextrin <=> Cellobiose. Cellodextrin + (n-2) H2O <=> (n-2) D-Glucose + Cellobiose (R02887, EC 3.2.1.21). Catalysed by beta-glucosidase: bglX_1, bglX_2.
* beta-D-Glucoside <=> D-Glucose. beta-D-Glucoside + H2O <=> D-Glucose + ROH (R03527, EC 3.2.1.21). Catalysed by beta-glucosidase: bglX_1, bglX_2.
* D-Glucuronolactone <=> D-Glucarate. D-Glucuronolactone + NAD+ + 2 H2O <=> D-Glucarate + NADH + H+ (R02957, EC 1.2.1.3). Catalysed by aldehyde dehydrogenase (NAD+): alkH.
* Indole-3-acetaldehyde <=> Indole-3-acetate. Indole-3-acetaldehyde + NAD+ + H2O <=> Indole-3-acetate + NADH + H+ (R02678, EC 1.2.1.3). Catalysed by aldehyde dehydrogenase (NAD+): alkH.
* (Indol-3-yl)acetamide <=> Indole-3-acetate. (Indol-3-yl)acetamide + H2O <=> Indole-3-acetate + Ammonia (R03096, EC 3.5.1.4). Catalysed by amidase: gatA.
* L-Formylkynurenine <=> Formylanthranilate. L-Formylkynurenine + H2O <=> Formylanthranilate + L-Alanine (R03936, EC 3.7.1.3). Catalysed by kynureninase: kynU.
* Anthranilate <=> L-Kynurenine. L-Kynurenine + H2O <=> Anthranilate + L-Alanine (R00987, EC 3.7.1.3). Catalysed by kynureninase: kynU.
* 3-Hydroxyanthranilate <=> Cinnavalininate. 2 3-Hydroxyanthranilate + 4 Oxygen <=> Cinnavalininate + 2 Superoxide + 2 Hydrogen peroxide + 2 H+ (R02670, EC 1.11.1.21). Catalysed by catalase-peroxidase: katG.
* Nicotinate D-ribonucleotide <=> Nicotinate. Nicotinate D-ribonucleotide + Diphosphate + ADP + Orthophosphate <=> Nicotinate + 5-Phospho-alpha-D-ribose 1-diphosphate + ATP + H2O + H+ (R01724, EC 6.3.4.21). Catalysed by nicotinate phosphoribosyltransferase: pncB2 (L21SP5_02202).
* Nicotinate <=> Nicotinamide. Nicotinamide + H2O <=> Nicotinate + Ammonia (R01268, EC 3.5.1.19). Catalysed by nicotinamidase/pyrazinamidase: L21SP5_02203.
* Nicotinate D-ribonucleotide <=> Nicotinate D-ribonucleoside. Nicotinate D-ribonucleotide + H2O <=> Nicotinate D-ribonucleoside + Orthophosphate (R03346, EC 3.1.3.5). Catalysed by 5'/3'-nucleotidase: surE.
* Nicotinate D-ribonucleoside <=> Nicotinate. Nicotinate D-ribonucleoside + Orthophosphate <=> Nicotinate + alpha-D-Ribose 1-phosphate + H+ (R02295, EC 2.4.2.1). Catalysed by purine-nucleoside phosphorylase: punA_1, punA_2.
* NAD+ <=> NADP+. ATP + NAD+ <=> ADP + NADP+ (R00104, EC 2.7.1.23). Catalysed by NAD+ kinase: ppnK (L21SP5_02946).
* NAD+ <=> Nicotinamide. NAD+ + Histone N6-acetyl-L-lysine + H2O <=> Nicotinamide + Histone-L-lysine + O-Acetyl-ADP-ribose + H+ (R10633, EC 2.3.1.286). Catalysed by NAD-dependent protein deacetylase/lipoamidase: cobB_1 (L21SP5_00727), cobB_2 (L21SP5_02198).
* NAD+ <=> Nicotinamide. NAD+ + Protein N6-acetyl-L-lysine + H2O <=> Nicotinamide + Protein lysine + O-Acetyl-ADP-ribose + H+ (R10634, EC 2.3.1.286). Catalysed by NAD-dependent protein deacetylase/lipoamidase: cobB_1, cobB_2.
* NAD+ <=> NADP+. NADPH + NAD+ + H+ <=> NADP+ + NADH + H+ (R13176, EC 7.1.1.1). Catalysed by proton-translocating NAD(P)+ transhydrogenase subunit alpha: pntA_1 (L21SP5_03827), pntA_2 (L21SP5_03828); proton-translocating NAD(P)+ transhydrogenase subunit beta: pntB (L21SP5_03829).
* dGDP <=> dGTP. dGTP + Pyruvate <=> dGDP + Phosphoenolpyruvate (R01858, EC 2.7.1.40). Catalysed by pyruvate kinase: pyk.
* dGDP <=> dGMP. ATP + dGMP <=> ADP + dGDP (R02090, EC 2.7.4.8). Catalysed by guanylate kinase: gmk.
* dCDP <=> dCMP. ATP + dCMP <=> ADP + dCDP (R01665, EC 2.7.4.25). Catalysed by CMP/dCMP kinase: cmk.
* Links Enzyme N6-(lipoyl)lysine + 4-Methyl-2-oxopentanoate and [Dihydrolipoyllysine-residue (2-methylpropanoyl)transferase] S-(3-methylbutanoyl)dihydrolipoyllysine. 4-Methyl-2-oxopentanoate + Enzyme N6-(lipoyl)lysine <=> [Dihydrolipoyllysine-residue (2-methylpropanoyl)transferase] S-(3-methylbutanoyl)dihydrolipoyllysine + CO2 (R01702, EC 1.2.4.4). Catalysed by 2-oxoisovalerate dehydrogenase E1 component: bkdA2.
* L-Alanine <=> Pyruvate. L-Alanine + NAD+ + H2O <=> Pyruvate + Ammonia + NADH + H+ (R00396, EC 1.4.1.1). Catalysed by alanine dehydrogenase: ald (L21SP5_02329).
* L-Alanine <=> D-Alanine (R00401, EC 5.1.1.1). Catalysed by alanine racemase: alr_1 (L21SP5_00359), alr_2 (L21SP5_01091); Alr-MurF fusion protein: alr_3.
* Formate <=> CO2. Formate + NAD+ <=> H+ + CO2 + NADH (R00519, EC 1.17.1.9). Catalysed by formate dehydrogenase major subunit: gltD_1 (L21SP5_00362).
* L-Citrulline <=> L-Arginine. L-Arginine + H2O <=> L-Citrulline + Ammonia (R00552, EC 3.5.3.6). Catalysed by arginine deiminase: arcA (L21SP5_01057).
* 4-Guanidinobutanamide <=> 4-Guanidinobutanoate. 4-Guanidinobutanamide + H2O <=> 4-Guanidinobutanoate + Ammonia (R03180, EC 3.5.1.4). Catalysed by amidase: gatA.
* Indole <=> L-Tryptophan. L-Tryptophan + H2O <=> Indole + Pyruvate + Ammonia (R00673, EC 4.1.99.1). Catalysed by tryptophanase: tpl (L21SP5_01020).
* Indole <=> L-Tryptophan. L-Serine + Indole <=> L-Tryptophan + H2O (R00674, EC 4.2.1.20). Catalysed by tryptophan synthase alpha chain: trpA; tryptophan synthase beta chain: trpB.
* Pyridoxal phosphate <=> Pyridoxamine phosphate. Pyridoxamine phosphate + H2O + Oxygen <=> Pyridoxal phosphate + Ammonia + Hydrogen peroxide (R00277, EC 1.4.3.5). Catalysed by pyridoxamine 5'-phosphate oxidase: pdxH.

This pathway is Metabolic pathways - Salinivirga cyanobacteriivorans.
KEGG pathway blq01100
